AGORA2 Staphylococcus capitis QN1: genome-scale metabolic model of Staphylococcus capitis QN1 (version 2.01)
AGORA2 reconstructs the metabolism of human-associated microbes: drafts from KBase/ModelSEED refined with the DEMETER pipeline (Heinken et al. 2023, PMID 36658342).

The model has 1425 reactions, 1196 metabolites and 914 genes. Metabolites by compartment: cytosol 1040, extracellular space 156.

Subsystems (reactions, genes):
- Transport, extracellular: 178, 153
- Exchange/demand reaction: 171, 111
- Glycerophospholipid metabolism: 161, 23
- Fatty acid synthesis: 116, 15
- Cell wall biosynthesis: 82, 35
- Nucleotide interconversion: 74, 38
- Valine, leucine, and isoleucine metabolism: 38, 26
- Folate metabolism: 31, 26
- Glycolysis/gluconeogenesis: 30, 38
- Arginine and proline metabolism: 24, 36
- Pyrimidine synthesis: 24, 15
- Methionine and cysteine metabolism: 23, 26
- Glycine, serine, alanine, and threonine metabolism: 23, 29
- Pentose phosphate pathway: 23, 21
- Ubiquinone and other terpenoid-quinone biosynthesis: 22, 10
- Citric acid cycle: 22, 26
- Pyruvate metabolism: 22, 27
- Peptide metabolism: 18, 3
- Reactions with no subsystem: 16, 30
- Pyrimidine catabolism: 16, 8
- Vitamin B2 metabolism: 13, 12
- Thiamine metabolism: 13, 16
- CoA synthesis: 12, 12
- NAD metabolism: 12, 9
- Aminosugar metabolism: 11, 10
- Purine synthesis: 11, 12
- Glutamate metabolism: 11, 16
- Phenylalanine metabolism: 11, 11
- Tryptophan metabolism: 10, 16
- Vitamin B12 metabolism: 10, 7
- Heme synthesis: 10, 10
- Fructose and mannose metabolism: 10, 12
- Propanoate metabolism: 9, 10
- Purine catabolism: 9, 7
- Fatty acid oxidation: 9, 8
- Alanine and aspartate metabolism: 9, 11
- Lysine metabolism: 8, 11
- Vitamin B6 metabolism: 7, 8
- Drug metabolism: 7, 4
- Terpenoid backbone biosynthesis: 7, 6
- Urea cycle: 6, 9
- Sulfur metabolism: 6, 11
- Squalene and cholesterol synthesis: 6, 8
- Glyoxylate and dicarboxylate metabolism: 6, 12
- Unassigned: 6, 5
- Galactose metabolism: 5, 6
- Pentose and glucuronate interconversions: 5, 6
- Cholesterol metabolism: 5, 5
- Histidine metabolism: 5, 8
- Tyrosine metabolism: 4, 5
- Beta-alanine metabolism: 4, 4
- Butanoate metabolism: 4, 4
- Nucleotide salvage pathway: 4, 4
- Biotin metabolism: 4, 6
- Starch and sucrose metabolism: 4, 4
- Glutathione metabolism: 3, 4
- Tetrahydrobiopterin metabolism: 3, 2
- Selenoamino acid metabolism: 3, 3
- Naphthalene degradation: 3, 1
- Inositol phosphate metabolism: 3, 2
- ROS detoxification: 3, 7
- Polycyclic aromatic hydrocarbon degradation: 2, 1
- Oxidative phosphorylation: 2, 5
- tRNA Charging: 2, 2
- Nitrogen metabolism: 2, 1
- Benzoate degradation: 1, 1
- Aminobenzoate degradation: 1, 1
- Methane metabolism: 1, 1
- Biosynthesis of siderophore group nonribosomal peptides: 1, 1
- Lipopolysaccharide biosynthesis: 1, 1
- Taurine and hypotaurine metabolism: 1, 1
- Miscellaneous: 1, 1
- Plant polysaccharide degradation: 1, 1
- Vitamin A metabolism: 1, 1
- Lipoate metabolism: 1, 1
- Others: 1, 1
- Bile acid synthesis: 1, 1

Biomass reaction biomass044: 0.0079397 10-Formyltetrahydrofolate + 0.0079397 2-Demethylmenaquinone 8 + 0.0079397 5-Methyltetrahydrofolate + 0.0079397 acyl carrier protein + 0.0018061 Peptidoglycan polymer (n subunits) + 0.0079397 Adenosylcobalamin + 0.0018061 Anteisoheptadecanoyllipoteichoic acid (n=24), linked, unsubstituted + 0.0018061 Anteisoheptadecanoyllipoteichoic acid (n=24), linked, N-acetyl-D-glucosamine + 0.0018061 Anteisoheptadecanoyllipoteichoic acid (n=24), linked, D-alanine substituted + 0.0018061 Anteisoheptadecanoyllipoteichoic acid (n=24), linked, glucose substituted + 0.26756 L-alanine + 0.0079397 S-Adenosyl-L-methionine + 0.1934 L-arginine + 0.14833 L-asparagine + 0.14833 L-aspartate + 41.2914 ATP + 0.0079397 calcium(2+) + 0.0079397 Chloride + 0.0085871 cardiolipin (tetraoctadecanoyl, n-C18:0) + 0.0085871 cardiolipin (14-methyl-hexadecanoyl, anteiso-C17) + 0.0085871 cardiolipin (15-methyl-hexadecanoyl, iso-C17) + 0.0079397 Coenzyme A + 0.0079397 Co2+ + 0.026124 CTP + 0.0079397 Cu2+ + 0.056954 L-cysteine + 0.018072 dATP + 0.0088066 dCTP + 0.0088066 dGTP + DNA replication + 0.018072 dTTP + 0.0079397 Flavin adenine dinucleotide oxidized + 0.0079397 Fe2+ + 0.0079397 Fe3+ + 0.26101 L-glutamine + 0.26101 L-glutamate + 0.40933 Glycine + 0.0018061 glycerol teichoic acid (n=45), linked, unsubstituted + 0.0018061 glycerol teichoic acid (n=45), linked, D-ala substituted + 0.0018061 glycerol teichoic acid (n=45), linked, glucose substituted + 0.0079397 Reduced glutathione + 0.042403 GTP + 41.257 proton + 0.081948 L-histidine + 0.0018061 Isoheptadecanoyllipoteichoic acid (n=24), linked, unsubstituted + 0.0018061 Isoheptadecanoyllipoteichoic acid (n=24), linked, N-acetyl-D-glucosamine + 0.0018061 Isoheptadecanoyllipoteichoic acid (n=24), linked, D-alanine substituted + 0.0018061 Isoheptadecanoyllipoteichoic acid (n=24), linked, glucose substituted + 0.27043 L-isoleucine + 0.0079397 potassium + 0.34746 L-leucine + 0.3237 L-lysine + 0.1135 L-methionine + 0.0079397 magnesium + 0.0079397 Mn2+ + 0.0079397 Menaquinone 8 + 0.0079397 Nicotinamide adenine dinucleotide + 0.0079397 Nicotinamide adenine dinucleotide phosphate + 0.0085871 phosphatidylethanolamine (dioctadecanoyl, n-C18:0) + 0.0085871 Phosphatidylethanolamine (14-methyl-hexadecanoyl, anteiso-C17) + 0.0085871 Phosphatidylethanolamine (15-methyl-hexadecanoyl, iso-C17) + 0.0085871 Phosphatidylglycerol (dioctadecanoyl, n-C18:0) + 0.0085871 Phosphatidylglycerol (14-methyl-hexadecanoyl, anteiso-C17) + 0.0085871 Phosphatidylglycerol (15-methyl-hexadecanoyl, iso-C17) + 0.17619 L-phenylalanine + 0.0079397 Protoheme + 0.16103 L-proline + Protein biosynthesis + 0.0079397 Putrescine + 0.0079397 Pyridoxal 5-phosphate + 0.0079397 Ubiquinone-8 + 0.0079397 Riboflavin + RNA transcription + 0.21675 L-serine + 0.0079397 Siroheme + 0.0079397 sulfate + 0.0079397 Spermidine + 0.0018061 Stearoyllipoteichoic acid (n=24), linked, unsubstituted + 0.0018061 Stearoyllipoteichoic acid (n=24), linked, N-acetyl-D-glucosamine + 0.0018061 Stearoyllipoteichoic acid (n=24), linked, D-alanine substituted + 0.0018061 Stearoyllipoteichoic acid (n=24), linked, glucose substituted + 0.0018061 minor teichoic acid (acetylgalactosamine glucose phosphate, n=30) + 0.0079397 5,6,7,8-Tetrahydrofolate + 0.0079397 Thiamine diphosphate + 0.18684 L-threonine + 0.054496 L-tryptophan + 0.11104 L-tyrosine + 0.0018061 Undecaprenyl diphosphate + 0.028225 UTP + 0.30772 L-valine + 0.0079397 Zinc => 0.0072242 Peptidoglycan polymer (n-1 subunits) + 41.257 ADP + 0.0079397 apoprotein + Produced biomass + 0.0079397 Cobinamide + 0.0079397 5,6-Dimethylbenzimidazole + 45.354 Water + 41.2491 hydrogenphosphate + 0.1849 Diphosphate